Beta-alanine metabolism in Delftia acidovorans SPH 1
Subsystem of AGORA2 Delftia acidovorans SPH 1, a genome-scale metabolic model of Delftia acidovorans SPH 1, version 2.01. It holds 5 reactions and 8 genes.

- 4-Aminobutanal + Water + Nicotinamide adenine dinucleotide -> 4-Aminobutanoate + 2 proton + Nicotinamide adenine dinucleotide - reduced in the cytosol. Aminobutyraldehyde Dehydrogenase (EC 1.2.1.-, 1.2.1.19, 1.2.1.3), encoded by (g.1274.peg.5917 or g.1274.peg.6055 or g.1274.peg.2851 or g.1274.peg.2033 or g.1274.peg.4977) or g.1274.peg.4686.
- 4-Aminobutanal + Water + Nicotinamide adenine dinucleotide phosphate <-> 4-Aminobutanoate + 2 proton + Nicotinamide adenine dinucleotide phosphate - reduced in the cytosol. 4-Aminobutyraldehyde:nad[c]+ oxidoreductase (EC 1.2.1.3), encoded by g.1274.peg.2851 or g.1274.peg.5917 or g.1274.peg.6055 or g.1274.peg.4977 or g.1274.peg.2033.
- L-aspartate + proton -> beta-alanine + Carbon dioxide in the cytosol. Aspartate 1-Decarboxylase (EC 4.1.1.11, 4.1.1.15), encoded by 398578.5.1854.peg.
- beta-alanine + Pyruvate <-> L-alanine + 3-oxopropanoate in the cytosol. B-alanine-pyruvate aminotransferase (EC 2.6.1.18), encoded by g.1274.peg.5365.
- beta-Aminopropion aldehyde + Water + Nicotinamide adenine dinucleotide -> beta-alanine + 2 proton + Nicotinamide adenine dinucleotide - reduced in the cytosol. Beta-Aminopropion Aldehyde:NAD+ Oxidoreductase, encoded by g.1274.peg.4977 or g.1274.peg.2033 or g.1274.peg.5917 or g.1274.peg.6055 or g.1274.peg.2851.